# Cutin, suberine and wax biosynthesis - Aeromonas sp. CU5
KEGG pathway aem00073
Organism: Aeromonas sp. CU5 (Prokaryotes > Bacteria > other Gammaproteobacteria > Aeromonas)
Projected from a reference pathway through KEGG orthologs, so not all of it need apply to this organism.
Class: Metabolism > Lipid metabolism

Reactions
  Long-chain acyl-CoA + Primary alcohol => Wax ester. Long-chain acyl-CoA + Long-chain alcohol <=> CoA + Wax ester (R13459, EC 2.3.1.75). Catalysed by wax synthase / diacylglycerol O-acyltransferase: CK911_06695.
  Long-chain acyl-CoA => Long-chain alcohol. Long-chain acyl-CoA + 2 NADPH + 2 H+ <=> Long-chain alcohol + 2 NADP+ + CoA (R10104, EC 1.2.1.84). Catalysed by alcohol-forming fatty acyl-CoA reductase: CK911_06720.
